Fluorobenzoate degradation in Vibrio vulnificus (strain YJ016)
Subsystem of Path2Models BMID000000141316, a genome-scale metabolic model of Vibrio vulnificus (strain YJ016). It holds 2 reactions and 1 gene.
The model assigns no subsystems; reactions are grouped by the KEGG pathway of their KEGG reaction, so a group may be only a fragment of its pathway. Arrows are two-way because the pipeline did not curate directions.

reaction | equation | compartment | EC | gene rule | PMID
MNXR60665_i: 4-fluoromuconolactone lactonohydrolase | H2O + 4-Fluoromuconolactone <=> 2 H(+) + maleylacetate + fluoride | intracellular | 3.1.1.45 | VVA0953 | -
MNXR60664_i: 5-fluoromuconolactone lactonohydrolase | H2O + 5-Fluoromuconolactone <=> 2 H(+) + maleylacetate + fluoride | intracellular | 3.1.1.45 | VVA0953 | -